bin42.mdl (vicru93/Community-scale-metabolic-modelling-in-AD): Starch and sucrose metabolism
Organism: an organism or community that the file does not name
6 reactions and 9 genes.
The model file names no subsystems; reactions are grouped by the subsystem or pathway that their identifiers have in BiGG, VMH, KEGG or MetaCyc, so a group may be only a fragment of its pathway.

1. alpha,alpha-Trehalose:orthophosphate beta-D-glucosyltransferase, EC 2.4.1.64
   Phosphate + TRHL <=> D-Glucose + beta-D-Glucose 1-phosphate  (cytosol)
   Genes: bin42.fa_assembly.RAST.CDS.297
   Rhea 23515; KEGG R02727, R06053; MetaNetX MNXR140006, MNXR107696

2. Maltose:phosphate 1-beta-D-glucosyltransferase, EC 2.4.1.8
   Phosphate + Maltose <=> D-Glucose + beta-D-Glucose 1-phosphate  (cytosol)
   Genes: bin42.fa_assembly.RAST.CDS.297
   Rhea 21119; KEGG R06040, R01555; MetaNetX MNXR140109, MNXR101717

3. beta-D-Glucose 1-phosphate 1,6-phosphomutase, EC 5.4.2.6
   beta-D-Glucose 1-phosphate <=> beta-D-Glucose 6-phosphate  (cytosol)
   Genes: bin42.fa_assembly.RAST.CDS.298_mRNA and bin42.fa_assembly.RAST.CDS.298
   Rhea 20116; KEGG R02728; MetaNetX MNXR102549

4. CTP:alpha-D-glucose-1-phosphate cytidylyltransferase, EC 2.7.7.33
   CTP + Glucose-1-phosphate => PPi + CDP-glucose  (cytosol)
   Genes: bin42.fa_assembly.RAST.CDS.2572_mRNA and bin42.fa_assembly.RAST.CDS.2572
   Rhea 18216; KEGG R00956; MetaNetX MNXR99842, MNXR139954

5. UDP-D-glucuronate carboxy-lyase (UDP-D-xylose-forming), EC 4.1.1.35
   H+ + UDPglucuronate => CO2 + UDP-xylose  (cytosol)
   Genes: bin42.fa_assembly.RAST.CDS.2950_mRNA and bin42.fa_assembly.RAST.CDS.2950
   Rhea 23919, 23917; KEGG R01384; MetaNetX MNXR105068

6. cellobiose glucohydrolase, EC 3.2.1.74, 3.2.1.21
   H2O + CELB => 2 D-Glucose  (cytosol)
   Genes: bin42.fa_assembly.RAST.CDS.1809_mRNA and bin42.fa_assembly.RAST.CDS.1809
   KEGG R00306, R06104; MetaNetX MNXR96241, MNXR141833